Lactobacillus reuteri strain TMW1.112 (Tjmoutinho/Lactobacillus): Porphyrin and chlorophyll metabolism
Organism: Limosilactobacillus reuteri
15 reactions and 3 genes.
The model file names no subsystems; reactions are grouped by the subsystem or pathway that their identifiers have in BiGG, VMH, KEGG or MetaCyc, so a group may be only a fragment of its pathway.

1. L-Glutamate:tRNA(Glu) ligase (AMP-forming), EC 6.1.1.17, 6.1.1.24
   ATP + L-Glutamate + tRNA-Glu → PPi + AMP + H+ + L-Glutamyl-tRNA-Glu  (cytosol)
   Genes: 1598__SBML_DOT\SBML_DOT__peg_._653

2. protoheme ferro-lyase (protoporphyrin-forming), EC 4.99.1.1
   Protoporphyrin + Fe2+ ⇌ Heme + 2 H+  (cytosol)
   Genes: 1598__SBML_DOT\SBML_DOT__peg_._1585

3. ATP:cobinamide Cobeta-adenosyltransferase, EC 2.5.1.17
   ATP + H+ + Cobinamide → Triphosphate + Adenosyl cobinamide  (cytosol)

4. Adenosyl cobinamide kinase, EC 2.7.1.156
   ATP + Adenosyl cobinamide ⇌ ADP + H+ + Adenosyl cobinamide phosphate  (cytosol)
   Genes: 1598__SBML_DOT\SBML_DOT__peg_._458

5. rxn04413, EC 2.7.1.156
   GTP + Adenosyl cobinamide ⇌ GDP + H+ + Adenosyl cobinamide phosphate  (cytosol)
   Genes: 1598__SBML_DOT\SBML_DOT__peg_._458

6. Adenosyl cobinamide phosphate guanyltransferase, EC 2.7.7.62
   GTP + Adenosyl cobinamide phosphate → PPi + H+ + Adenosylcobinamide-GDP  (cytosol)

7. Adenosylcobalamin 5'-phosphate synthase, EC 2.7.8.26
   alpha-Ribazole + Adenosylcobinamide-GDP → H+ + GMP + Calomide  (cytosol)

8. Protoporphyrinogen-IX:oxygen oxidoreductase, EC 1.3.3.4
   6 H2O + 2 Protoporphyrin → 3 O2 + 2 ProtoporphyrinogenIX  (cytosol)

9. Coproporphyrinogen:oxygen oxidoreductase(decarboxylating), EC 1.3.3.3
   2 H2O + 2 CO2 + ProtoporphyrinogenIX → O2 + 2 H+ + CoproporphyrinogenIII  (cytosol)

10. Uroporphyrinogen-III carboxy-lyase, EC 4.1.1.37
   4 CO2 + CoproporphyrinogenIII → 4 H+ + UroporphyrinogenIII  (cytosol)

11. S-Adenosyl-L-methionine:uroporphyrin-III C-methyltransferase, EC 2.1.1.107
   2 S-Adenosyl-L-methionine + UroporphyrinogenIII → 2 S-Adenosyl-homocysteine + H+ + Precorrin 2  (cytosol)

12. S-Adenosyl-L-methionine:uroporphyrin-III C-methyltransferase, EC 1.3.1.76
   NAD + Precorrin 2 → NADH + 2 H+ + Sirohydrochlorin  (cytosol)

13. S-Adenosyl-L-methionine:uroporphyrin-III C-methyltransferase, EC 4.99.1.4
   Sirohydrochlorin + Fe2+ → 2 H+ + Siroheme  (cytosol)

14. Nicotinate-nucleotide:dimethylbenzimidazole phospho-D-ribosyltransferase, EC 2.4.2.21
   Nicotinate ribonucleotide + Dimethylbenzimidazole → H+ + Niacin + alpha-Ribazole 5'-phosphate  (cytosol)

15. alpha-ribazole 5-phosphate phosphatase, EC 3.1.3.73
   H2O + alpha-Ribazole 5'-phosphate → Phosphate + alpha-Ribazole  (cytosol)